One subsystem of SRR9222112.asm1 (Gibbons-Lab/2021_microbiome_course_data), a genome-scale metabolic model of an organism or community that the file does not name: 5 reactions and 1 gene.
The model file names no subsystems; reactions are grouped by the subsystem or pathway that their identifiers have in BiGG, VMH, KEGG or MetaCyc, so a group may be only a fragment of its pathway.

1. Fatty acid  CoA ligase  hexadecanoate, EC 6.2.1.3
   ATP + CoA + Hexadecanoate (n-C16:0) => AMP + Palmitoyl-CoA (n-C16:0CoA) + Diphosphate  (cytosol)
   Genes: k79_84_63

2. Fatty acid  CoA ligase  hexadecenoate
   ATP + CoA + Hexadecenoate (n-C16:1) => AMP + Hexadecenoyl-CoA (n-C16:1CoA) + Diphosphate  (cytosol)
   Genes: k79_84_63

3. Fatty acid  CoA ligase  octadecanoate, EC 6.2.1.3
   ATP + CoA + Octadecanoate (n-C18:0) => AMP + Diphosphate + Stearoyl-CoA (n-C18:0CoA)  (cytosol)
   Genes: k79_84_63

4. Fatty acid  CoA ligase  octadecenoate
   ATP + CoA + Octadecenoate (n-C18:1) => AMP + Octadecenoyl-CoA (n-C18:1CoA) + Diphosphate  (cytosol)
   Genes: k79_84_63

5. Fatty-acid--CoA ligase (octanoate), EC 6.2.1.3
   ATP + CoA + Octanoate (n-C8:0) => AMP + Octanoyl-CoA (n-C8:0CoA) + Diphosphate  (cytosol)
   Genes: k79_84_63

Subsystem: Fatty acid activation